. (ModelSEED/MicrobiomeNotebooks): Terpenoid backbone biosynthesis
Organism: Alistipes putredinis DSM 17216
12 reactions and 7 genes.
The model file names no subsystems; reactions are grouped by the subsystem or pathway that their identifiers have in BiGG, VMH, KEGG or MetaCyc, so a group may be only a fragment of its pathway.

1. dimethyallyl diphosphate:NADP+ oxidoreductase (rxn04996_c0), EC 1.17.1.2
   NADPH + H+ + 1-Hydroxy-2-methyl-2-butenyl 4-diphosphate -> H2O + NADP + DMAPP  (cytosol)
   Genes: MDNHKG_11940

2. Isopentenyl-diphosphate delta3-delta2-isomerase (rxn00830_c0), EC 5.3.3.2
   Isopentenyldiphosphate <-> DMAPP  (cytosol)
   Genes: MDNHKG_02595

3. Dimethylallyl-diphosphate:isopentenyl-diphosphate (rxn01213_c0), EC 2.5.1.1
   Isopentenyldiphosphate + DMAPP -> Geranyldiphosphate + PPi + H+  (cytosol)

4. Geranyl-diphosphate:isopentenyl-diphosphate geranyltrans-transferase (rxn01466_c0), EC 2.5.1.10
   Isopentenyldiphosphate + Geranyldiphosphate -> PPi + H+ + Farnesyldiphosphate  (cytosol)

5. trans,trans-Farnesyl-diphosphate:isopentenyl-diphosphate farnesyltranstransferase (rxn01486_c0), EC 2.5.1.29
   Isopentenyldiphosphate + Farnesyldiphosphate -> PPi + H+ + Geranylgeranyl diphosphate  (cytosol)
   Genes: MDNHKG_00085

6. 1-Deoxy-D-xylulose-5-phosphate isomeroreductase (rxn03958_c0), EC 1.1.1.267
   NADP + 2-C-methyl-D-erythritol4-phosphate <-> NADPH + H+ + 1-deoxy-D-xylulose5-phosphate  (cytosol)
   Genes: MDNHKG_06140

7. 1-hydroxy-2-methyl-2-(E)-butenyl 4-diphosphate reductase (dmpp) (rxn08352_c0), EC 1.17.1.2
   NADH + H+ + 1-Hydroxy-2-methyl-2-butenyl 4-diphosphate -> H2O + NAD + DMAPP  (cytosol)
   Genes: MDNHKG_11940 or MDNHKG_11940

8. isopentenyl-diphosphate:NAD+ oxidoreductase (rxn08756_c0), EC 1.17.1.2
   NADH + H+ + 1-Hydroxy-2-methyl-2-butenyl 4-diphosphate -> H2O + NAD + Isopentenyldiphosphate  (cytosol)
   Genes: MDNHKG_11940

9. CTP: 2-C-Methyl-D-erythritol 4-phosphate cytidylyltransferase (rxn03907_c0), EC 2.7.7.60
   CTP + 2-C-methyl-D-erythritol4-phosphate -> PPi + 4--cytidine5-diphospho-2-C-methyl-D-erythritol  (cytosol)
   Genes: MDNHKG_03395

10. ATP:4-(Cytidine 5'-diphospho)-2-C-methyl-D-erythritol 2-phosphotransferase (rxn03908_c0), EC 2.7.1.148
   ATP + 4--cytidine5-diphospho-2-C-methyl-D-erythritol -> ADP + H+ + 2-phospho-4--cytidine5-diphospho-2-C-methyl-D-erythritol  (cytosol)
   Genes: MDNHKG_03495

11. 2-Phospho-4-(cytidine 5'-diphospho)-2-C-methyl-D-erythritol CMP-lyase (cyclizing) (rxn03910_c0), EC 4.6.1.12
   2-phospho-4--cytidine5-diphospho-2-C-methyl-D-erythritol <-> CMP + 2-C-methyl-D-erythritol2-4-cyclodiphosphate  (cytosol)
   Genes: MDNHKG_06390

12. isopentenyl-diphosphate:NAD(P)+ oxidoreductase (rxn04113_c0), EC 1.17.1.2
   NADPH + H+ + 1-Hydroxy-2-methyl-2-butenyl 4-diphosphate -> H2O + NADP + Isopentenyldiphosphate  (cytosol)
   Genes: MDNHKG_11940 or MDNHKG_11940

Genes: MDNHKG_11940, MDNHKG_00085, MDNHKG_06140, MDNHKG_02595, MDNHKG_06390, MDNHKG_03495, MDNHKG_03395